Lactobacillus plantarum strain RI-191 (Tjmoutinho/Lactobacillus): Peptidoglycan biosynthesis
Organism: Lactiplantibacillus plantarum
7 reactions and 5 genes.
The model file names no subsystems; reactions are grouped by the subsystem or pathway that their identifiers have in BiGG, VMH, KEGG or MetaCyc, so a group may be only a fragment of its pathway.

1. UDP-N-acetylmuramoyl-L-alanyl-D-glutamate:L-lysine gamma-ligase (ADP-forming), EC 6.3.2.7
   ATP + L-Lysine + UDP-N-acetylmuramoyl-L-alanyl-D-glutamate <=> ADP + Phosphate + H+ + UDP-N-acetylmuramoyl-L-alanyl-D-glutamyl-L-lysine  (cytosol)
   Genes: 1590_._621_._peg_._986

2. Undecaprenyl-diphosphate phosphohydrolase, EC 3.6.1.27
   H2O + Bactoprenyl diphosphate => Phosphate + 2 H+ + Undecaprenylphosphate  (cytosol)
   Genes: 1590_._621_._peg_._1623

3. UDPMurAc(oyl-L-Ala-D-gamma-Glu-L-Lys-D-Ala-D-Ala):undecaprenyl-phosphate phospho-N-acetylmuramoyl-pentapeptide-transferase, EC 2.7.8.13
   Undecaprenylphosphate + UDPMurAc(oyl-L-Ala-D-gamma-Glu-L-Lys-D-Ala-D-Ala) <=> UMP + MurAc(oyl-L-Ala-D-gamma-Glu-L-Lys-D-Ala-D-Ala)-diphospho- undecaprenol  (cytosol)
   Genes: 1590_._621_._peg_._1184

4. UDP-N-acetylmuramoyl-L-alanyl-gamma-D-glutamyl-meso-2,6-diaminopimeloyl-D-alanyl-D-alanine:undecaprenyl-phosphate phospho-N-acetylmuramoyl-pentapeptide-transferase, EC 2.7.8.13
   Undecaprenylphosphate + UDP-N-acetylmuramoyl-L-alanyl-D-glutamyl-6-carboxy-L-lysyl-D-alanyl- D-alanine <=> UMP + Undecaprenyl-diphospho-N-acetylmuramoyl-L-alanyl-D-glutamyl-meso-2-6-diaminopimeloyl-D-alanyl-D-alanine  (cytosol)
   Genes: 1590_._621_._peg_._1184

5. UDP-N-acetyl-D-glucosamine:undecaprenyl-diphospho-N-acetylmuramoyl-L-alanyl-gamma-D-glutamyl-meso-2,6-diaminopimeloyl-D-alanyl-D-alanine 4-beta-N-acetylglucosaminlytransferase, EC 2.4.1.227
   UDP-N-acetylglucosamine + Undecaprenyl-diphospho-N-acetylmuramoyl-L-alanyl-D-glutamyl-meso-2-6-diaminopimeloyl-D-alanyl-D-alanine <=> UDP + Undecaprenyl-diphospho-N-acetylmuramoyl--N-acetylglucosamine-L-ala-D-glu-meso-2-6-diaminopimeloyl-D-ala-D-ala  (cytosol)
   Genes: 1590_._621_._peg_._1182

6. UDP-N-acetyl-D-glucosamine:N-acetyl-alpha-D-muramyl(oyl-L-Ala-gamma-D-Glu-L-Lys-D-Ala-D-Ala)-diphosphoundecaprenol 4-beta-N-acetylglucosaminlytransferase, EC 2.4.1.227
   UDP-N-acetylglucosamine + MurAc(oyl-L-Ala-D-gamma-Glu-L-Lys-D-Ala-D-Ala)-diphospho- undecaprenol <=> UDP + Undecaprenyl-diphospho-N-acetylmuramoyl-(N-acetylglucosamine)-L-alanyl-gamma-D-glutamyl-L-lysyl-D-alanyl-D-alanine  (cytosol)
   Genes: 1590_._621_._peg_._1182

7. Undecaprenyl-diphospho-N-acetylmuramoyl-(N-acetylglucosamine)-L-alanyl-gamma-D-glutamyl-L-lysyl-D-alanyl-D-alanine:ammonia ligase (ADP-forming), EC 6.3.5.-
   ATP + NH3 + Undecaprenyl-diphospho-N-acetylmuramoyl-(N-acetylglucosamine)-L-alanyl-gamma-D-glutamyl-L-lysyl-D-alanyl-D-alanine => ADP + Phosphate + H+ + Undecaprenyl-diphospho-N-acetylmuramoyl-(N-acetylglucosamine)-L-alanyl-D-isoglutaminyl-L-lysyl-D-alanyl-D-alanine  (cytosol)
   Genes: 1590_._621_._peg_._976